Organism: Saccharomyces cerevisiae
Category: Metabolite Pathway / Metabolic

Description
The biosynthesis of cardiolipin (CL) begins in the endoplasmic reticulum. Glycerone phosphate interacts with an NADPH resulting in the release of NADP and glycerol 3-phosphate. Glycerol 3-phosphate reacts with glycerol-3-phosphate O-acyltransferase resulting in the release of 1-acyl-sn-glycerol 3-phosphate (lysophosphatidic acid or LysoPA). The resulting compound reacts with an acyl-CoA via lysophosphatidate acyltransferase, resulting in the release of a phosphatidic acid (PA or 1,2-diacyl-sn-glycerol 3-phosphate). Phosphatidic acid is transported to the mitochondrial outer membrane. Once in, it gets transported into the mitochondrial inner membrane. The phosphatidic acid reacts with cytidine triphosphate through a phosphatidate cytidyltransferase resulting in the release of a CDP-diacylglycerol (CDP-DG). The resulting compound reacts with a glycerol 3-phosphate through a CDP-diacylglycerol-glycerol-3-phosphate 3-phosphatidyltransferase resulting in the release of cytidine monophosphate and phosphatidylglycerophosphate (PGP). PGP reacts with phosphatidylglycerophosphatase GEP4 resulting in the release of phosphatidylglycerol (PG). PG reacts with a CDP-DG through a cardiolipin synthase resulting in the release of CL and cytidine monophosphate. Cardiolipin remodelling begins with the removal of an acyl chain to form 1-monolysocardiolipin (1-MLCL) via the lipase Cld1p. This is followed by the enzyme Taz1p transferring an acyl chain from a phospholipid (e.g. phosphatidylcholine) to reform cardiolipin.

Steps
1. Hydrogen Ion + Glycerone phosphate + NADPH => NADP + Glycerol 3-phosphate
2. (2E)-Hexadecenoyl-CoA + Glycerol 3-phosphate => Coenzyme A + 1-palmitoylglycerol 3-phosphate; catalyst: Glycerol-3-phosphate O-acyltransferase (GPT2, SCT1)
3. Palmityl-CoA + 1-palmitoylglycerol 3-phosphate => Coenzyme A + PA(16:0/16:0); catalyst: oleoyl-CoA: lysophosphatidate acyltransferase (LOA1, ALE1, TGL4, SLC1, TGL5)
4. Transport: PA(16:0/16:0) [Mitochondrial Outer Membrane] => PA(16:0/16:0) [Inner Membrane]; transporter: Ups1/Mdm35p heterodimer (UPS1, MDM35)
5. Transport: PA(16:0/16:0) [Endoplasmic Reticulum] => PA(16:0/16:0) [Mitochondrial Outer Membrane]; transporter: ERMES COMPLEX (MMM1, MDM12, MDM10, MDM34)
6. Cytidine triphosphate + Hydrogen Ion + PA(16:0/16:0) => Pyrophosphate + CDP-DG(16:0/16:0); catalyst: Phosphatidate cytidylyltransferase (CDS1, TAM41); EC 2.7.7.41
7. Glycerol 3-phosphate + CDP-DG(16:0/16:0) => Cytidine monophosphate + PGP(16:0/16:0) + Hydrogen Ion; catalyst: CDP-diacylglycerol--glycerol-3-phosphate 3-phosphatidyltransferase (PGS1); EC 2.7.8.5
8. Water + PGP(16:0/16:0) => PG(16:0/16:0) + Phosphate; catalyst: Phosphatidylglycerophosphatase GEP4, mitochondrial (GEP4); EC 3.1.3.27
9. PG(16:0/16:0) + CDP-DG(16:0/18:1(11Z)) => Cytidine monophosphate + Hydrogen Ion + CL(16:0/16:0/16:0/18:1(11Z)); catalyst: Cardiolipin synthase (CMP-forming) (CRD1); EC 2.7.8.41
10. CL(16:0/16:0/16:0/18:1(11Z)) => CL(16:0/16:0/16:0/18:1(11Z)) (the change is not specified)
11. CL(16:0/16:0/16:0/18:1(11Z)) => 1-MLCL(0:0/16:0/16:0/16:0); catalyst: lipase Cldp1 (CENPK1137D_3078)
12. 1-MLCL(0:0/16:0/16:0/16:0) => 2-MLCL(16:0/16:0/16:0/0:0)
13. 2-MLCL(16:0/16:0/16:0/0:0) => 2-MLCL(16:0/16:0/16:0/0:0) (the change is not specified)
14. 2-MLCL(16:0/16:0/16:0/0:0) => CL(16:0/16:0/16:0/18:1(11Z)); catalyst: transacylase Taz1p (CENPK1137D_1833)

Proteins
Glycerol-3-phosphate O-acyltransferase 2 (GPT2, P36148); Glycerol-3-phosphate O-acyltransferase 1 (SCT1, P32784); acyl-CoA:lyso-phospholipid acyltransferase (ALE1, Q08548); Probable 1-acyl-sn-glycerol-3-phosphate acyltransferase (SLC1, P33333); Lipase 4 (TGL4, P36165); Lysophosphatidic acid:oleoyl-CoA acyltransferase 1 (LOA1, Q06508); Lipase 5 (TGL5, Q12043); CDP-diacylglycerol--glycerol-3-phosphate 3-phosphatidyltransferase (PGS1, P25578); Phosphatidate cytidylyltransferase, mitochondrial (TAM41, P53230); Phosphatidylglycerophosphatase GEP4, mitochondrial (GEP4, P38812); Protein UPS1, mitochondrial (UPS1, Q05776); Mitochondrial distribution and morphology protein 34 (MDM34, P53083); Phosphatidate cytidylyltransferase (CDS1, P38221); Mitochondrial distribution and morphology protein 35 (MDM35, O60200); Maintenance of mitochondrial morphology protein 1 (MMM1, P41800); Mitochondrial distribution and morphology protein 10 (MDM10, P18409); Mitochondrial distribution and morphology protein 12 (MDM12, Q92328); Cardiolipin synthase (CMP-forming) (CRD1, Q07560); lipase Cldp1 (CENPK1137D_3078, N1P9W4); transacylase Taz1p (CENPK1137D_1833, N1NWI7)

Metabolites
(2E)-Hexadecenoyl-CoA; 1-MLCL(0:0/16:0/16:0/16:0); 1-palmitoylglycerol 3-phosphate; 2-MLCL(16:0/16:0/16:0/0:0); CDP-DG(16:0/16:0); CDP-DG(16:0/18:1(11Z)); CL(16:0/16:0/16:0/18:1(11Z)); Coenzyme A; Cytidine monophosphate; Cytidine triphosphate; Glycerol 3-phosphate; Glycerone phosphate; Hydrogen Ion; NADP; NADPH; PA(16:0/16:0); PG(16:0/16:0); PGP(16:0/16:0); Palmityl-CoA; Phosphate; Pyrophosphate; Water

References
PMID 8196651, PMID 7961476, PMID 15210723, PMID 7476212, PMID 8789261, PMID 9169874, PMID 11544256, PMID 8196765, PMID 24374639, PMID 7608137, PMID 1332308, PMID 8972579, PMID 8203164

Pathway: Cardiolipin Biosynthesis CL(16:0/16:0/16:0/18:1(11Z)) (SMP0011545, PW012403)